AGORA2 Thermus scotoductus DSM 8553: Pyrimidine synthesis
Organism: Thermus scotoductus DSM 8553
12 reactions and 15 genes.

- 2 ATP + L-glutamine + H2O + Bicarbonate -> 2 ADP + Carbamoyl phosphate + L-glutamate + 2 H+ + phosphate in the cytosol. Carbamoyl-Phosphate Synthase (Glutamine-Hydrolysing) (EC 6.3.5.5), encoded by carB and carA.
- L-aspartate + Carbamoyl phosphate -> N-Carbamoyl-L-aspartate + H+ + phosphate in the cytosol. aspartate carbamoyltransferase (EC 2.1.3.2), encoded by F604_RS0106525.
- (S)-dihydroorotate + H2O <-> N-Carbamoyl-L-aspartate + H+ in the cytosol. Dihydroorotase (EC 3.5.2.3), encoded by F604_RS0106520.
- ATP + L-glutamine + H2O + UTP -> ADP + CTP + L-glutamate + 2 H+ + phosphate in the cytosol. CTP Synthase (Glutamine) (EC 6.3.4.2), encoded by F604_RS0105880.
- (S)-dihydroorotate + Ubiquinone-8 -> Orotate + Ubiquinol-8 in the cytosol. dihydoorotic acid dehydrogenase (quinone8) (EC 1.3.5.2), encoded by F604_RS0106510.
- Orotate + 5-Phospho-alpha-D-ribose 1-diphosphate -> Orotidine 5-phosphate + Diphosphate in the cytosol. Orotidine-5-phosphate pyrophosphate phosphoribosyltransferase (EC 2.4.2.10), encoded by pyrE.
- H+ + Orotidine 5-phosphate -> CO2 + UMP in the cytosol. Orotidine-5-Phosphate Decarboxylase (EC 4.1.1.23), encoded by pyrF.
- (S)-dihydroorotate + Menaquinone 8 -> Menaquinol 8 + Orotate in the cytosol. dihydroorotic acid (menaquinone-8) (EC 1.3.5.2), encoded by F604_RS0106510.
- ATP + Uridine -> ADP + H+ + UMP in the cytosol. Uridine Kinase (ATP:Uridine) (EC 2.7.1.213, 2.7.1.48), encoded by F604_RS0102695 or udk.
- GTP + Uridine -> GDP + H+ + UMP in the cytosol. uridine kinase (GTP:Uridine) (EC 2.7.1.48), encoded by F604_RS0102695 or udk.
- ITP(3-) + Uridine -> H+ + IDP(3-) + UMP in the cytosol. uridine kinase (ITP:Uridine) (EC 2.7.1.48), encoded by F604_RS0102695 or udk.
- alpha-D-Ribose 5-phosphate + uracil <-> H2O + Pseudouridine 5-phosphate in the cytosol. yUMP synthetase (EC 4.2.1.70), encoded by (truB and truA) or (unknown gene and F604_RS0105310 and F604_RS0107705 and unknown gene and F604_RS0105090 and unknown gene).